# Carbon metabolism - Zootoca vivipara (common lizard)
KEGG pathway zvi01200
Organism: Zootoca vivipara (common lizard) (Eukaryotes > Animals > Reptiles > Squamata)
Derived from the reference map by orthology, which does not show that the pathway is active here.
Class: Pathway map

Carbon metabolism is the most basic aspect of life. This map presents an overall view of central carbon metabolism, where the number of carbons is shown for each compound denoted by a circle, excluding a cofactor (CoA, CoM, THF, or THMPT) that is replaced by an asterisk. The map contains carbon utilization pathways of glycolysis (map00010), pentose phosphate pathway (map00030), and citrate cycle (map00020), and six known carbon fixation pathways (map00710 and map00720) as well as some pathways of methane metabolism (map00680). The six carbon fixation pathways are: (1) reductive pentose phosphate cycle (Calvin cycle) in plants and cyanobacteria that perform oxygenic photosynthesis, (2) reductive citrate cycle in photosynthetic green sulfur bacteria and some chemolithoautotrophs, (3) 3-hydroxypropionate bi-cycle in photosynthetic green nonsulfur bacteria, two variants of 4-hydroxybutyrate pathways in Crenarchaeota called (4) hydroxypropionate-hydroxybutyrate cycle and (5) dicarboxylate-hydroxybutyrate cycle, and (6) reductive acetyl-CoA pathway in methanogenic bacteria.

Pentose phosphate pathway (Pentose phosphate cycle) (module M00004, complete in this genome):
1. beta-D-Glucose 6-phosphate => D-Glucono-1,5-lactone 6-phosphate. beta-D-Glucose 6-phosphate + NADP+ <=> D-Glucono-1,5-lactone 6-phosphate + NADPH + H+ (R02736, EC 1.1.1.363, 1.1.1.49). Catalysed by glucose-6-phosphate 1-dehydrogenase: G6PD (118097667); hexose-6-phosphate dehydrogenase: H6PD (118087086). Alternatively: beta-D-Glucose 6-phosphate + NAD+ <=> D-Glucono-1,5-lactone 6-phosphate + NADH + H+ (R10907, EC 1.1.1.363). Catalysed by glucose-6-phosphate 1-dehydrogenase: G6PD.
2. D-Glucono-1,5-lactone 6-phosphate => 6-Phospho-D-gluconate. D-Glucono-1,5-lactone 6-phosphate + H2O <=> 6-Phospho-D-gluconate (R02035, EC 3.1.1.31). Catalysed by 6-phosphogluconolactonase: PGLS (118078102), 118088473; hexose-6-phosphate dehydrogenase: H6PD.
3. 6-Phospho-D-gluconate => D-Ribulose 5-phosphate. 6-Phospho-D-gluconate + NADP+ <=> D-Ribulose 5-phosphate + CO2 + NADPH + H+ (R01528, EC 1.1.1.44). Catalysed by 6-phosphogluconate dehydrogenase: PGD (118086565). Alternatively: 6-Phospho-D-gluconate + NAD+ <=> D-Ribulose 5-phosphate + CO2 + NADH + H+ (R10221, EC 1.1.1.343). Catalysed by 6-phosphogluconate dehydrogenase: PGD.
4. D-Ribulose 5-phosphate <=> D-Xylulose 5-phosphate (R01529, EC 5.1.3.1). Catalysed by ribulose-phosphate 3-epimerase: RPE (118096627).
5. From the product of step 3: D-Ribulose 5-phosphate <=> D-Ribose 5-phosphate. D-Ribose 5-phosphate <=> D-Ribulose 5-phosphate (R01056, EC 5.3.1.6). Catalysed by ribose 5-phosphate isomerase A: RPIA (118094362).
6. D-Ribose 5-phosphate + D-Xylulose 5-phosphate <=> Sedoheptulose 7-phosphate + D-Glyceraldehyde 3-phosphate. Sedoheptulose 7-phosphate + D-Glyceraldehyde 3-phosphate <=> D-Ribose 5-phosphate + D-Xylulose 5-phosphate (R01641, EC 2.2.1.1). Catalysed by transketolase: TKT (118080701), 118090287.
7. Sedoheptulose 7-phosphate + D-Glyceraldehyde 3-phosphate <=> D-Erythrose 4-phosphate + D-Fructose 6-phosphate (R08575, EC 2.2.1.2). Catalysed by transaldolase: TALDO1 (118088475).
8. D-Erythrose 4-phosphate + D-Xylulose 5-phosphate <=> D-Fructose 6-phosphate + D-Glyceraldehyde 3-phosphate. D-Fructose 6-phosphate + D-Glyceraldehyde 3-phosphate <=> D-Erythrose 4-phosphate + D-Xylulose 5-phosphate (R01067, EC 2.2.1.1). Catalysed by transketolase: TKT, 118090287.
9. D-Fructose 6-phosphate <=> alpha-D-Glucose 6-phosphate. alpha-D-Glucose 6-phosphate <=> D-Fructose 6-phosphate (R13199, EC 5.3.1.9). Catalysed by glucose-6-phosphate isomerase: GPI (118086385).
10. alpha-D-Glucose 6-phosphate <=> beta-D-Glucose 6-phosphate (R02739, EC 5.3.1.9). Catalysed by glucose-6-phosphate isomerase: GPI.

Glycolysis (Embden-Meyerhof pathway), glucose => pyruvate (module M00001, complete in this genome):
1. alpha-D-Glucose => alpha-D-Glucose 6-phosphate. ATP + alpha-D-Glucose <=> ADP + alpha-D-Glucose 6-phosphate (R01786, EC 2.7.1.1, 2.7.1.2). Catalysed by hexokinase: HK3 (118080037), HK2 (118087010), HK1 (118096386), 118096387; glucokinase: GCK (118096834). Alternatively: alpha-D-Glucose + ADP <=> alpha-D-Glucose 6-phosphate + AMP (R09085, EC 2.7.1.147). Catalysed by ADP-dependent glucokinase: ADPGK (118086453).
2. alpha-D-Glucose 6-phosphate <=> D-Fructose 6-phosphate. Reaction R13199 (GPI), as in step 9 of module M00004.
3. D-Fructose 6-phosphate => D-Fructose 1,6-bisphosphate. ATP + D-Fructose 6-phosphate <=> ADP + D-Fructose 1,6-bisphosphate (R00756, EC 2.7.1.11). Catalysed by 6-phosphofructokinase 1: PFKM (118076624), PFKP (118092381), PFKL (118093383).
4. D-Fructose 1,6-bisphosphate <=> Glycerone phosphate + D-Glyceraldehyde 3-phosphate (R01068, EC 4.1.2.13). Catalysed by fructose-bisphosphate aldolase, class I: ALDOA (118094386), ALDOC (118097151), ALDOB (118097859).
5. Glycerone phosphate <=> D-Glyceraldehyde 3-phosphate. D-Glyceraldehyde 3-phosphate <=> Glycerone phosphate (R01015, EC 5.3.1.1). Catalysed by triosephosphate isomerase (TIM): TPI1 (118075206).
6. D-Glyceraldehyde 3-phosphate <=> 3-Phospho-D-glyceroyl phosphate. D-Glyceraldehyde 3-phosphate + Orthophosphate + NAD+ <=> 3-Phospho-D-glyceroyl phosphate + NADH + H+ (R01061, EC 1.2.1.12). Catalysed by glyceraldehyde 3-phosphate dehydrogenase (phosphorylating): 118087317, GAPDH (118097748).
7. 3-Phospho-D-glyceroyl phosphate <=> 3-Phospho-D-glycerate. ATP + 3-Phospho-D-glycerate <=> ADP + 3-Phospho-D-glyceroyl phosphate (R01512, EC 2.7.2.3). Catalysed by phosphoglycerate kinase: PGK1 (118084191).
8. 3-Phospho-D-glycerate <=> 2-Phospho-D-glycerate. 2-Phospho-D-glycerate <=> 3-Phospho-D-glycerate (R01518, EC 5.4.2.11). Catalysed by 2,3-bisphosphoglycerate-dependent phosphoglycerate mutase: PGAM1 (118093589), PGAM2 (118097318).
9. 2-Phospho-D-glycerate <=> Phosphoenolpyruvate. 2-Phospho-D-glycerate <=> Phosphoenolpyruvate + H2O (R00658, EC 4.2.1.11). Catalysed by enolase 1/2/3: ENO2 (118075195), ENO1 (118086950), ENO3 (118094327); enolase 4: ENO4 (118096582).
10. Phosphoenolpyruvate => Pyruvate. ATP + Pyruvate <=> ADP + Phosphoenolpyruvate (R00200, EC 2.7.1.40). Catalysed by pyruvate kinase: PKM (118092565); pyruvate kinase isozymes R/L: PKLR (118075917).

Citrate cycle, first carbon oxidation, oxaloacetate => 2-oxoglutarate (module M00010, complete in this genome):
1. Oxaloacetate + Acetyl-CoA <=> Citrate. Citrate + CoA <=> Acetyl-CoA + H2O + Oxaloacetate (R00351, EC 2.3.3.1). Catalysed by citrate synthase: CS (118079532).
2. Citrate => Isocitrate. Citrate <=> cis-Aconitate + H2O (R01325, EC 4.2.1.3). Catalysed by aconitate hydratase: ACO2 (118090989), ACO1 (118097521). Then: Isocitrate <=> cis-Aconitate + H2O (R01900, EC 4.2.1.3). Catalysed by aconitate hydratase: ACO2, ACO1. Alternatively: Citrate <=> Isocitrate (R01324, EC 4.2.1.3). Catalysed by aconitate hydratase: ACO2, ACO1.
3. Isocitrate => 2-Oxoglutarate. Isocitrate + NADP+ <=> Oxalosuccinate + NADPH + H+ (R01899, EC 1.1.1.42). Catalysed by isocitrate dehydrogenase: IDH2 (118092697), IDH1 (118096476). Then: Oxalosuccinate <=> 2-Oxoglutarate + CO2 (R00268, EC 1.1.1.42). Catalysed by isocitrate dehydrogenase: IDH2, IDH1. Alternatively: Isocitrate + NADP+ <=> 2-Oxoglutarate + CO2 + NADPH + H+ (R00267, EC 1.1.1.42). Catalysed by isocitrate dehydrogenase: IDH2, IDH1. Alternatively: Isocitrate + NAD+ <=> 2-Oxoglutarate + CO2 + NADH + H+ (R00709, EC 1.1.1.41). Catalysed by isocitrate dehydrogenase (NAD+): IDH3A (118096305), IDH3B (118097160), IDH3G (118097480).

Glycine cleavage system (module M00621, complete in this genome):
1. Glycine + Lipoylprotein <=> [Protein]-S8-aminomethyldihydrolipoyllysine + CO2 (R03425, EC 1.4.4.2). Catalysed by glycine cleavage system P protein (glycine dehydrogenase): GLDC (118075413).
2. [Protein]-S8-aminomethyldihydrolipoyllysine + Tetrahydrofolate <=> Dihydrolipoylprotein + 5,10-Methylenetetrahydrofolate + Ammonia (R04125, EC 2.1.2.10). Catalysed by glycine cleavage system T protein (aminomethyltransferase): AMT (118080545).
3. Dihydrolipoylprotein => Lipoylprotein. Dihydrolipoylprotein + NAD+ <=> Lipoylprotein + NADH + H+ (R03815, EC 1.8.1.4). Catalysed by dihydrolipoyl dehydrogenase: DLD (118090607).
4. From the substrate of step 2: Glycine + Tetrahydrofolate => Ammonia + 5,10-Methylenetetrahydrofolate. Glycine + Tetrahydrofolate + NAD+ <=> 5,10-Methylenetetrahydrofolate + Ammonia + CO2 + NADH + H+ (R01221, EC 1.4.1.27). Catalysed by glycine cleavage system P protein (glycine dehydrogenase): GLDC; dihydrolipoyl dehydrogenase: DLD; glycine cleavage system T protein (aminomethyltransferase): AMT.

Serine biosynthesis, glycerate-3P => serine (module M00020, complete in this genome):
1. 3-Phospho-D-glycerate => 3-Phosphonooxypyruvate. 3-Phospho-D-glycerate + NAD+ <=> 3-Phosphonooxypyruvate + NADH + H+ (R01513, EC 1.1.1.95). Catalysed by D-3-phosphoglycerate dehydrogenase / 2-oxoglutarate reductase: PHGDH (118078292).
2. 3-Phosphonooxypyruvate => O-Phospho-L-serine. O-Phospho-L-serine + 2-Oxoglutarate <=> 3-Phosphonooxypyruvate + L-Glutamate (R04173, EC 2.6.1.52). Catalysed by phosphoserine aminotransferase: PSAT1 (118076825).
3. O-Phospho-L-serine => L-Serine. O-Phospho-L-serine + H2O <=> L-Serine + Orthophosphate (R00582, EC 3.1.3.3). Catalysed by phosphoserine phosphatase: PSPH (118097051).

Propanoyl-CoA metabolism, propanoyl-CoA => succinyl-CoA (module M00741, complete in this genome):
1. Propanoyl-CoA => (S)-Methylmalonyl-CoA. ATP + Propanoyl-CoA + HCO3- <=> ADP + Orthophosphate + (S)-Methylmalonyl-CoA (R01859, EC 6.4.1.3). Catalysed by propionyl-CoA carboxylase alpha subunit: PCCA (118084716); propionyl-CoA carboxylase beta subunit: PCCB (118093387).
2. (S)-Methylmalonyl-CoA => (R)-Methylmalonyl-CoA. (R)-Methylmalonyl-CoA <=> (S)-Methylmalonyl-CoA (R02765, EC 5.1.99.1). Catalysed by methylmalonyl-CoA/ethylmalonyl-CoA epimerase: MCEE (118093039).
3. (R)-Methylmalonyl-CoA <=> Succinyl-CoA (R00833, EC 5.4.99.2). Catalysed by methylmalonyl-CoA mutase: MMUT (118082619).

Reductive pentose phosphate cycle (Calvin cycle) (module M00165, partly present):
1. CO2 + D-Ribulose 1,5-bisphosphate => 3-Phospho-D-glycerate. Reaction R00024. No gene is listed for this step.
2. 3-Phospho-D-glycerate <=> 3-Phospho-D-glyceroyl phosphate. Reaction R01512 (PGK1), as in step 7 of module M00001.
3. 3-Phospho-D-glyceroyl phosphate <=> D-Glyceraldehyde 3-phosphate. Reaction R01061 (118087317, GAPDH), as in step 6 of module M00001.
4. D-Glyceraldehyde 3-phosphate <=> Glycerone phosphate. Reaction R01015 (TPI1), as in step 5 of module M00001.
5. D-Glyceraldehyde 3-phosphate + Glycerone phosphate <=> D-Fructose 1,6-bisphosphate. Reaction R01068 (ALDOA, ALDOC, ALDOB), as in step 4 of module M00001.
6. D-Fructose 1,6-bisphosphate => D-Fructose 6-phosphate. D-Fructose 1,6-bisphosphate + H2O <=> D-Fructose 6-phosphate + Orthophosphate (R00762, EC 3.1.3.11). Catalysed by fructose-1,6-bisphosphatase I: 118076827, 118076909.
7. D-Fructose 6-phosphate + D-Glyceraldehyde 3-phosphate <=> D-Erythrose 4-phosphate + D-Xylulose 5-phosphate. Reaction R01067 (TKT, 118090287), as in step 8 of module M00004.
8. D-Erythrose 4-phosphate + Glycerone phosphate => Sedoheptulose 1,7-bisphosphate. Sedoheptulose 1,7-bisphosphate <=> Glycerone phosphate + D-Erythrose 4-phosphate (R01829, EC 4.1.2.13). Catalysed by fructose-bisphosphate aldolase, class I: ALDOA, ALDOC, ALDOB.
9. From the product of step 7: D-Erythrose 4-phosphate + D-Fructose 6-phosphate <=> Sedoheptulose 7-phosphate + D-Glyceraldehyde 3-phosphate. Reaction R08575 (TALDO1), as in step 7 of module M00004.
10. From the product of step 8: Sedoheptulose 1,7-bisphosphate => Sedoheptulose 7-phosphate. Reaction R01845. No gene is listed for this step.
11. Sedoheptulose 7-phosphate + D-Glyceraldehyde 3-phosphate <=> D-Ribose 5-phosphate + D-Xylulose 5-phosphate. Reaction R01641 (TKT, 118090287), as in step 6 of module M00004.
12. D-Ribose 5-phosphate <=> D-Ribulose 5-phosphate. Reaction R01056 (RPIA), as in step 5 of module M00004.
13. From the product of step 11: D-Xylulose 5-phosphate <=> D-Ribulose 5-phosphate. Reaction R01529 (RPE), as in step 4 of module M00004.
14. D-Ribulose 5-phosphate => D-Ribulose 1,5-bisphosphate. Reaction R01523. No gene is listed for this step.

Citrate cycle (TCA cycle, Krebs cycle) (module M00009, partly present):
1. Acetyl-CoA + Oxaloacetate <=> Citrate. Reaction R00351 (CS), as in step 1 of module M00010.
2. Citrate => Isocitrate. Reaction R01325 (ACO2, ACO1), as in step 2 of module M00010. Then: Reaction R01900 (ACO2, ACO1), as in step 2 of module M00010. Alternatively: Reaction R01324 (ACO2, ACO1), as in step 2 of module M00010.
3. Isocitrate => 2-Oxoglutarate. Reaction R01899 (IDH2, IDH1), as in step 3 of module M00010. Then: Reaction R00268 (IDH2, IDH1), as in step 3 of module M00010. Alternatively: Reaction R00267 (IDH2, IDH1), as in step 3 of module M00010. Alternatively: Reaction R00709 (IDH3A, IDH3B, IDH3G), as in step 3 of module M00010.
4. 2-Oxoglutarate + Enzyme N6-(lipoyl)lysine => [Dihydrolipoyllysine-residue succinyltransferase] S-succinyldihydrolipoyllysine. 2-Oxoglutarate + Thiamin diphosphate <=> 3-Carboxy-1-hydroxypropyl-ThPP + CO2 (R00621, EC 1.2.4.2). Catalysed by 2-oxoglutarate dehydrogenase E1 component: OGDHL (118096253), OGDH (118097410). Then: 3-Carboxy-1-hydroxypropyl-ThPP + Enzyme N6-(lipoyl)lysine <=> [Dihydrolipoyllysine-residue succinyltransferase] S-succinyldihydrolipoyllysine + Thiamin diphosphate (R03316, EC 1.2.4.2). Catalysed by 2-oxoglutarate dehydrogenase E1 component: OGDHL, OGDH. Alternatively: 2-Oxoglutarate + Enzyme N6-(lipoyl)lysine <=> [Dihydrolipoyllysine-residue succinyltransferase] S-succinyldihydrolipoyllysine + CO2 (R01700, EC 1.2.4.2). Catalysed by 2-oxoglutarate dehydrogenase E1 component: OGDHL, OGDH.
5. [Dihydrolipoyllysine-residue succinyltransferase] S-succinyldihydrolipoyllysine => Succinyl-CoA + Enzyme N6-(dihydrolipoyl)lysine. Succinyl-CoA + Enzyme N6-(dihydrolipoyl)lysine <=> CoA + [Dihydrolipoyllysine-residue succinyltransferase] S-succinyldihydrolipoyllysine (R02570, EC 2.3.1.61). Catalysed by 2-oxoglutarate dehydrogenase E2 component (dihydrolipoamide succinyltransferase): DLST (118081894).
6. Enzyme N6-(dihydrolipoyl)lysine => Enzyme N6-(lipoyl)lysine. Enzyme N6-(dihydrolipoyl)lysine + NAD+ <=> Enzyme N6-(lipoyl)lysine + NADH + H+ (R07618, EC 1.8.1.4). Catalysed by dihydrolipoyl dehydrogenase: DLD.
7. Succinyl-CoA <=> Succinate. GTP + Succinate + CoA <=> GDP + Orthophosphate + Succinyl-CoA (R00432, EC 6.2.1.4). Catalysed by succinyl-CoA synthetase alpha subunit: SUCLG1 (118079059); succinyl-CoA synthetase beta subunit: SUCLG2 (118080832), 118092299, 118092320, SUCLA2 (118097288). Alternatively: ITP + Succinate + CoA <=> IDP + Orthophosphate + Succinyl-CoA (R00727, EC 6.2.1.4). Catalysed by succinyl-CoA synthetase alpha subunit: SUCLG1; succinyl-CoA synthetase beta subunit: SUCLG2, 118092299, 118092320, SUCLA2.
8. Succinate <=> Fumarate. Quinone + Succinate <=> Hydroquinone + Fumarate (R02164, EC 1.3.5.1). Catalysed by succinate dehydrogenase (ubiquinone) flavoprotein subunit: SDHA (118094510); succinate dehydrogenase (ubiquinone) iron-sulfur subunit: SDHB (118087687); succinate dehydrogenase (ubiquinone) cytochrome b560 subunit: SDHC (118076333).
9. Fumarate <=> (S)-Malate. (S)-Malate <=> Fumarate + H2O (R01082, EC 4.2.1.2). Catalysed by fumarate hydratase, class II: FH (118095219).
10. (S)-Malate <=> Oxaloacetate. (S)-Malate + NAD+ <=> Oxaloacetate + NADH + H+ (R00342, EC 1.1.1.37). Catalysed by malate dehydrogenase: MDH1 (118082656); malate dehydrogenase: MDH2 (118097150).

Photorespiration (module M00532, partly present):
1. D-Ribulose 1,5-bisphosphate => 2-Phosphoglycolate + 3-Phospho-D-glycerate. Reaction R03140. No gene is listed for this step.
2. 2-Phosphoglycolate => Glycolate. 2-Phosphoglycolate + H2O <=> Glycolate + Orthophosphate (R01334, EC 3.1.3.18). Catalysed by phosphoglycolate phosphatase: PGP (118092713).
3. Glycolate + Oxygen <=> Glyoxylate + Hydrogen peroxide (R00475, EC 1.1.3.15). Catalysed by (S)-2-hydroxy-acid oxidase: HAO2 (118075364), HAO1 (118082498).
4. Hydrogen peroxide => Oxygen. 2 Hydrogen peroxide <=> Oxygen + 2 H2O (R00009, EC 1.11.1.6). Catalysed by catalase: CAT (118085639), 118088015.
5. From the product of step 3: Glyoxylate + L-Glutamate => 2-Oxoglutarate + Glycine. Glycine + 2-Oxoglutarate <=> Glyoxylate + L-Glutamate (R00372, EC 2.6.1.44). Catalysed by alanine-glyoxylate transaminase / (R)-3-amino-2-methylpropionate-pyruvate transaminase: AGXT2 (118077134); alanine-glyoxylate transaminase / serine-glyoxylate transaminase / serine-pyruvate transaminase: AGXT (118094004).
- Alternative to step 5: Glyoxylate => Glycine. L-Alanine + Glyoxylate <=> Pyruvate + Glycine (R00369, EC 2.6.1.44). Catalysed by alanine-glyoxylate transaminase / (R)-3-amino-2-methylpropionate-pyruvate transaminase: AGXT2; alanine-glyoxylate transaminase / serine-glyoxylate transaminase / serine-pyruvate transaminase: AGXT.
6. Glycine => L-Serine. 5,10-Methylenetetrahydrofolate + Glycine + H2O <=> Tetrahydrofolate + L-Serine (R00945, EC 2.1.2.1). Catalysed by glycine hydroxymethyltransferase: SHMT2 (118078325), SHMT1 (118079226), SHMT1 (118092700).
7. L-Serine + Glyoxylate <=> Hydroxypyruvate + Glycine (R00588, EC 2.6.1.45). Catalysed by alanine-glyoxylate transaminase / serine-glyoxylate transaminase / serine-pyruvate transaminase: AGXT.
8. Hydroxypyruvate => D-Glycerate. Reaction R01388 or R01392. No gene is listed for this step.
9. D-Glycerate => 3-Phospho-D-glycerate. Reaction R01514. No gene is listed for this step.
10. From the product of step 7: Glycine => Ammonia. Reaction R01221 (GLDC, DLD, AMT), as in step 4 of module M00621.

Malonate semialdehyde pathway, propanoyl-CoA => acetyl-CoA (module M00013, partly present):
1. Propanoyl-CoA => Propenoyl-CoA. Electron-transferring flavoprotein + Propanoyl-CoA <=> Reduced electron-transferring flavoprotein + Propenoyl-CoA (R04432, EC 1.3.8.1). Catalysed by butyryl-CoA dehydrogenase: ACADS (118075800). Alternatively: Propanoyl-CoA + Oxygen <=> Propenoyl-CoA + Hydrogen peroxide (R12356, EC 1.3.3.6). Catalysed by acyl-CoA oxidase: ACOX1 (118079851), ACOX3 (118083640).
2. Propenoyl-CoA => 3-Hydroxypropionyl-CoA. 3-Hydroxypropionyl-CoA <=> Propenoyl-CoA + H2O (R03045, EC 4.2.1.17). Catalysed by enoyl-CoA hydratase: ECHS1 (118080273).
3. 3-Hydroxypropionyl-CoA => 3-Hydroxypropanoate. 3-Hydroxypropanoate + CoA <=> 3-Hydroxypropionyl-CoA + H2O (R03158, EC 3.1.2.4). Catalysed by 3-hydroxyisobutyryl-CoA hydrolase: HIBCH (118095111).
4. 3-Hydroxypropanoate => 3-Oxopropanoate. Reaction R01608. No gene is listed for this step.
5. 3-Oxopropanoate => Acetyl-CoA. 3-Oxopropanoate + CoA + NAD+ <=> Acetyl-CoA + CO2 + NADH + H+ (R00705, EC 1.2.1.18, 1.2.1.27). Catalysed by malonate-semialdehyde dehydrogenase (acetylating) / methylmalonate-semialdehyde dehydrogenase: ALDH6A1 (118081996). Alternatively: 3-Oxopropanoate + CoA + NADP+ <=> Acetyl-CoA + CO2 + NADPH + H+ (R00706, EC 1.2.1.18). Catalysed by malonate-semialdehyde dehydrogenase (acetylating) / methylmalonate-semialdehyde dehydrogenase: ALDH6A1.

C4-dicarboxylic acid cycle, NAD - malic enzyme type (module M00171, partly present):
1. Phosphoenolpyruvate => Oxaloacetate. Reaction R00345. No gene is listed for this step.
2. Oxaloacetate <=> L-Aspartate. L-Aspartate + 2-Oxoglutarate <=> Oxaloacetate + L-Glutamate (R00355, EC 2.6.1.1). Catalysed by aspartate aminotransferase, cytoplasmic: GOT1 (118093813), GOT1L1 (118097315); aspartate aminotransferase, mitochondrial: GOT2 (118087391).
3. L-Aspartate <=> Oxaloacetate. Reaction R00355 (GOT1, GOT1L1, GOT2), as in step 2 of module M00171.
4. Oxaloacetate <=> (S)-Malate. Reaction R00342 (MDH1, MDH2), as in step 10 of module M00009.
5. (S)-Malate <=> Pyruvate. (S)-Malate + NAD+ <=> Pyruvate + CO2 + NADH + H+ (R00214, EC 1.1.1.38). Catalysed by malate dehydrogenase (oxaloacetate-decarboxylating): ME2 (118077216).
6. Pyruvate <=> L-Alanine. L-Alanine + 2-Oxoglutarate <=> Pyruvate + L-Glutamate (R00258, EC 2.6.1.2). Catalysed by alanine transaminase: GPT2 (118086938), GPT (118089758).
7. L-Alanine <=> Pyruvate. Reaction R00258 (GPT2, GPT), as in step 6 of module M00171.
8. Pyruvate => Phosphoenolpyruvate. Reaction R00206. No gene is listed for this step.

Further reactions:
- Crotonoyl-CoA <=> (S)-3-Hydroxybutanoyl-CoA. (S)-3-Hydroxybutanoyl-CoA <=> Crotonoyl-CoA + H2O (R03026, EC 4.2.1.17). Catalysed by enoyl-CoA hydratase: ECHS1.
- Acetoacetyl-CoA <=> Acetyl-CoA. 2 Acetyl-CoA <=> CoA + Acetoacetyl-CoA (R00238, EC 2.3.1.9). Catalysed by acetyl-CoA C-acetyltransferase: ACAT2 (118081961), ACAT1 (118085772).
- (2S)-Ethylmalonyl-CoA <=> (2R)-Ethylmalonyl-CoA (R09979, EC 5.1.99.1). Catalysed by methylmalonyl-CoA/ethylmalonyl-CoA epimerase: MCEE.
- Pyruvate => Oxaloacetate. ATP + Pyruvate + HCO3- <=> ADP + Orthophosphate + Oxaloacetate (R00344, EC 6.4.1.1). Catalysed by pyruvate carboxylase: PC (118075602).
- D-Glycerate => 2-Phospho-D-glycerate. D-Glycerate + ATP <=> 2-Phospho-D-glycerate + ADP (R08572, EC 2.7.1.165). Catalysed by glycerate 2-kinase: GLYCTK (118080616).
- Acetate => Acetyl-CoA. ATP + Acetate + CoA <=> AMP + Diphosphate + Acetyl-CoA (R00235, EC 6.2.1.1). Catalysed by acetyl-CoA synthetase: 118081979, ACSS1 (118083043), ACSS2 (118088137).
- Glycerone => Glycerone phosphate. ATP + Glycerone <=> ADP + Glycerone phosphate (R01011, EC 2.7.1.29). Catalysed by triose/dihydroxyacetone kinase / FAD-AMP lyase (cyclizing): TKFC (118089224).
- (S)-Malate <=> Pyruvate + CO2. (S)-Malate + NADP+ <=> Pyruvate + CO2 + NADPH + H+ (R00216, EC 1.1.1.40). Catalysed by malate dehydrogenase (oxaloacetate-decarboxylating)(NADP+): ME1 (118082295), ME3 (118084844).
- D-Ribose 5-phosphate <=> 5-Phospho-alpha-D-ribose 1-diphosphate. ATP + D-Ribose 5-phosphate <=> AMP + 5-Phospho-alpha-D-ribose 1-diphosphate (R01049, EC 2.7.6.1). Catalysed by ribose-phosphate pyrophosphokinase: 118084236, PRPS2 (118084645).
- 2-Oxoglutarate <=> L-Glutamate. L-Glutamate + NADP+ + H2O <=> 2-Oxoglutarate + Ammonia + NADPH + H+ (R00248, EC 1.4.1.3). Catalysed by glutamate dehydrogenase (NAD(P)+): GLUD1 (118096434).
- Pyruvate => Acetyl-CoA. Pyruvate + CoA + NAD+ <=> Acetyl-CoA + CO2 + NADH + H+ (R00209, EC 1.2.1.104). Catalysed by pyruvate dehydrogenase E1 component subunit alpha: PDHA1 (118085641); pyruvate dehydrogenase E1 component subunit beta: PDHB (118080064); dihydrolipoyl dehydrogenase: DLD; pyruvate dehydrogenase E2 component (dihydrolipoyllysine-residue acetyltransferase): DLAT (118097072).
- Butanoyl-CoA => Crotonoyl-CoA. Butanoyl-CoA + FAD <=> FADH2 + Crotonoyl-CoA (R01175, EC 1.3.3.6, 1.3.8.1). Catalysed by acyl-CoA oxidase: ACOX1, ACOX3; butyryl-CoA dehydrogenase: ACADS.
- 2-Oxoglutarate => Succinyl-CoA. 2-Oxoglutarate + CoA + NAD+ <=> Succinyl-CoA + CO2 + NADH + H+ (R08549, EC 1.2.1.105). Catalysed by 2-oxoglutarate dehydrogenase E1 component: OGDHL, OGDH; dihydrolipoyl dehydrogenase: DLD; 2-oxoglutarate dehydrogenase E2 component (dihydrolipoamide succinyltransferase): DLST.
- alpha-D-Glucose 6-phosphate <=> beta-D-Fructose 6-phosphate (R02740, EC 5.3.1.9). Catalysed by glucose-6-phosphate isomerase: GPI.
- L-Serine => Ammonia + Pyruvate. L-Serine <=> Pyruvate + Ammonia (R00220, EC 4.3.1.17, 4.3.1.19). Catalysed by threonine dehydratase: LOC118096624 (118096624); L-serine/L-threonine ammonia-lyase: 118075967, 118076200, 118076381.
- Ammonia => Carbamoyl phosphate. 2 ATP + Ammonia + CO2 + H2O <=> 2 ADP + Orthophosphate + Carbamoyl phosphate (R00149, EC 6.3.4.16). Catalysed by carbamoyl-phosphate synthase (ammonia): CPS1 (118096710).
- D-Gluconic acid => 6-Phospho-D-gluconate. ATP + D-Gluconic acid <=> ADP + 6-Phospho-D-gluconate (R01737, EC 2.7.1.12). Catalysed by gluconokinase: IDNK (118076739).
- Formaldehyde => Formate. S-Formylglutathione + H2O <=> Formate + Glutathione (R00527, EC 3.1.2.12). Catalysed by S-formylglutathione hydrolase: ESD (118082538).
- Formaldehyde => Formate. S-(Hydroxymethyl)glutathione + NAD+ <=> S-Formylglutathione + NADH + H+ (R06983, EC 1.1.1.284). Catalysed by S-(hydroxymethyl)glutathione dehydrogenase / alcohol dehydrogenase: ADH5 (118084426).
- D-Glucono-1,5-lactone => D-Gluconic acid. D-Glucono-1,5-lactone + H2O <=> D-Gluconic acid (R01519, EC 3.1.1.17). Catalysed by gluconolactonase: RGN (118084628), LOC118084631 (118084631).

Modules complete in this genome:
- Serine biosynthesis, glycerate-3P => serine (M00020)
- Citrate cycle, first carbon oxidation, oxaloacetate => 2-oxoglutarate (M00010)
- Glycolysis, core module involving three-carbon compounds (M00002)
- Pentose phosphate pathway (Pentose phosphate cycle) (M00004)
- PRPP biosynthesis, ribose-5P => PRPP (M00005)
- Pentose phosphate pathway, oxidative phase, glucose-6P => ribulose-5P (M00006)
- Glycolysis (Embden-Meyerhof pathway), glucose => pyruvate (M00001)
- Pentose phosphate pathway, non-oxidative phase, fructose-6P => ribose-5P (M00007)
- Propanoyl-CoA metabolism, propanoyl-CoA => succinyl-CoA (M00741)
- Glycine cleavage system (M00621)
- Pyruvate oxidation, pyruvate => acetyl-CoA (M00307)
